Porphyrin metabolism in an organism or community that the file does not name
Subsystem of model_synecho (BioSystemsUM/biomeneco), a genome-scale metabolic model of an organism or community that the file does not name. It holds 45 reactions and 42 genes.

1. Cobalt-precorrin 8 => Cobyrinate, EC 5.4.99.60
   Cobalt-precorrin 8 => Cobyrinate  (cytoplasmic)
   Genes: WP_010873930.1 or WP_010873019.1

2. Cobyrinate + 2 L-Glutamine + 2 ATP + 2 H2O => Cob(II)yrinate a,c diamide + 2 L-Glutamate + 2 ADP + 2 Orthophosphate, EC 6.3.5.11
   2 L-Glutamine + 2 ATP + Cobyrinate + 2 H2O => 2 ADP + 2 Orthophosphate + 2 L-Glutamate + H+ + Cob(II)yrinate a,c diamide  (cytoplasmic)
   Genes: WP_010871650.1

3. tRNA(Glu) + L-Glutamate + ATP => L-Glutamyl-tRNA(Glu) + Diphosphate + AMP, EC 6.1.1.17, 6.1.1.24
   ATP + tRNA(Glu) + L-Glutamate => Diphosphate + L-Glutamyl-tRNA(Glu) + AMP  (cytoplasmic)
   Genes: WP_010873656.1

4. L-Glutamyl-tRNA(Glu) + NADPH + H+ => (S)-4-Amino-5-oxopentanoate + tRNA(Glu) + NADP+, EC 1.2.1.70
   NADPH + L-Glutamyl-tRNA(Glu) + H+ => NADP+ + (S)-4-Amino-5-oxopentanoate + tRNA(Glu)  (cytoplasmic)
   Genes: WP_010872368.1

5. 5-Aminolevulinate <=> (S)-4-Amino-5-oxopentanoate, EC 5.4.3.8
   5-Aminolevulinate <=> (S)-4-Amino-5-oxopentanoate  (cytoplasmic)
   Genes: WP_010873413.1

6. 2 ATP + 2 Cob(II)yrinate a,c diamide + [Reduced NADPH---hemoprotein reductase] <=> 2 Triphosphate + 2 Adenosyl cobyrinate a,c diamide + [Oxidized NADPH---hemoprotein reductase], EC 2.5.1.17
   2 ATP + 2 Cob(II)yrinate a,c diamide + [Reduced NADPH---hemoprotein reductase] <=> [Oxidized NADPH---hemoprotein reductase] + 2 Triphosphate + 2 Adenosyl cobyrinate a,c diamide + H+  (cytoplasmic)
   Genes: WP_010872563.1

7. ATP + Cobinamide => Triphosphate + Adenosyl cobinamide, EC 2.5.1.17
   ATP + Cobinamide + H+ => Triphosphate + Adenosyl cobinamide  (cytoplasmic)
   Genes: WP_010872563.1

8. Adenosyl cobinamide + ATP => Adenosyl cobinamide phosphate + ADP, EC 2.7.1.156
   ATP + Adenosyl cobinamide + H+ => Adenosyl cobinamide phosphate + ADP  (cytoplasmic)
   Genes: WP_010873440.1

9. Adenosyl cobinamide phosphate + GTP => Adenosine-GDP-cobinamide + Diphosphate, EC 2.7.7.62
   Adenosyl cobinamide phosphate + GTP => Adenosine-GDP-cobinamide + Diphosphate + H+  (cytoplasmic)
   Genes: WP_010873440.1

10. Adenosyl cobinamide + GTP => Adenosyl cobinamide phosphate + GDP, EC 2.7.1.156
   GTP + Adenosyl cobinamide + H+ => Adenosyl cobinamide phosphate + GDP  (cytoplasmic)
   Genes: WP_010873440.1

11. 2 S-Adenosyl-L-methionine + Uroporphyrinogen III => 2 S-Adenosyl-L-homocysteine + Precorrin 2, EC 2.1.1.107
   2 S-Adenosyl-L-methionine + Uroporphyrinogen III => 2 S-Adenosyl-L-homocysteine + Precorrin 2 + H+  (cytoplasmic)
   Genes: WP_010873621.1 or WP_010873292.1

12. Chlorophyllide b + Phytyl diphosphate => Chlorophyll b + Diphosphate, EC 2.5.1.62
   Chlorophyllide b + Phytyl diphosphate + H+ => Diphosphate + Chlorophyll b  (cytoplasmic)
   Genes: WP_010873507.1

13. ATP + Cob(I)alamin => Triphosphate + Cobamide coenzyme, EC 2.5.1.17, 2.5.1.154
   ATP + Cob(I)alamin => Cobamide coenzyme + Triphosphate  (cytoplasmic)
   Genes: WP_010872563.1

14. Cobamide coenzyme + GMP => Adenosine-GDP-cobinamide + alpha-Ribazole, EC 2.7.8.26
   Cobamide coenzyme + GMP + H+ => Adenosine-GDP-cobinamide + alpha-Ribazole  (cytoplasmic)
   Genes: WP_010873582.1

15. Precorrin 6Y + NADP+ => Precorrin 6X + NADPH + H+, EC 1.3.1.54
   Precorrin 6Y + NADP+ => Precorrin 6X + NADPH + H+  (cytoplasmic)
   Genes: WP_010871348.1

16. L-Threonine O-3-phosphate => D-1-Aminopropan-2-ol O-phosphate + CO2, EC 4.1.1.81
   L-Threonine O-3-phosphate => CO2 + D-1-Aminopropan-2-ol O-phosphate  (cytoplasmic)
   Genes: WP_010872087.1

17. 2 S-Adenosyl-L-methionine + Precorrin 6Y => 2 S-Adenosyl-L-homocysteine + Precorrin 8X + CO2, EC 2.1.1.132
   Precorrin 6Y + 2 S-Adenosyl-L-methionine => Precorrin 8X + CO2 + 2 S-Adenosyl-L-homocysteine + H+  (cytoplasmic)
   Genes: WP_010873869.1

18. Precorrin 8X => Hydrogenobyrinate, EC 5.4.99.61
   Precorrin 8X => Hydrogenobyrinate  (cytoplasmic)
   Genes: WP_010873930.1

19. Heme + H2O + trans,trans-Farnesyl diphosphate => Heme O + Diphosphate, EC 2.5.1.141
   Heme + trans,trans-Farnesyl diphosphate + H2O => Diphosphate + Heme O  (cytoplasmic)
   Genes: WP_010872804.1

20. Sirohydrochlorin + Cobalt ion => Cobalt-sirohydrochlorin + 2 H+, EC 4.99.1.3
   Cobalt ion + Sirohydrochlorin => Cobalt-sirohydrochlorin + 2 H+  (cytoplasmic)
   Genes: WP_010874018.1 or WP_020862261.1

21. 4 H+ + Uroporphyrinogen III => 4 CO2 + Coproporphyrinogen III, EC 4.1.1.37
   Uroporphyrinogen III + 4 H+ => Coproporphyrinogen III + 4 CO2  (cytoplasmic)
   Genes: WP_010874048.1

22. Oxygen + 2 H+ + Coproporphyrinogen III => 2 H2O + 2 CO2 + Protoporphyrinogen IX, EC 1.3.3.3
   Oxygen + Coproporphyrinogen III + 2 H+ => 2 CO2 + 2 H2O + Protoporphyrinogen IX  (cytoplasmic)
   Genes: WP_010871493.1

23. Coproporphyrinogen III + 2 S-Adenosyl-L-methionine => Protoporphyrinogen IX + 2 CO2 + 2 L-Methionine + 2 5'-Deoxyadenosine, EC 1.3.98.3
   Coproporphyrinogen III + 2 S-Adenosyl-L-methionine => 2 L-Methionine + 2 5'-Deoxyadenosine + 2 CO2 + Protoporphyrinogen IX  (cytoplasmic)
   Genes: WP_010872841.1

24. Chlorophyllide + Phytyl diphosphate => Chlorophyll a + Diphosphate, EC 2.5.1.62
   Chlorophyllide + Phytyl diphosphate + H+ => Chlorophyll a + Diphosphate  (cytoplasmic)
   Genes: WP_010873507.1

25. ATP + Protoporphyrin + Magnesium cation + H2O => ADP + Orthophosphate + Magnesium protoporphyrin + 2 H+, EC 6.6.1.1
   Protoporphyrin + ATP + Magnesium cation + H2O => Magnesium protoporphyrin + ADP + Orthophosphate + 2 H+  (cytoplasmic)
   Genes: WP_010871417.1 or WP_010871795.1 or WP_010871668.1

26. S-Adenosyl-L-methionine + Magnesium protoporphyrin => S-Adenosyl-L-homocysteine + Magnesium protoporphyrin monomethyl ester, EC 2.1.1.11
   Magnesium protoporphyrin + S-Adenosyl-L-methionine + H+ => Magnesium protoporphyrin monomethyl ester + S-Adenosyl-L-homocysteine  (cytoplasmic)
   Genes: WP_010874036.1

27. Magnesium protoporphyrin monomethyl ester + S-Adenosyl-L-methionine + H2O => 13(1)-Hydroxy-magnesium-protoporphyrin IX 13-monomethyl ester + 5'-Deoxyadenosine + L-Methionine, EC 1.21.98.3
   Magnesium protoporphyrin monomethyl ester + S-Adenosyl-L-methionine + H2O => 5'-Deoxyadenosine + L-Methionine + 13(1)-Hydroxy-magnesium-protoporphyrin IX 13-monomethyl ester + H+  (cytoplasmic)
   Genes: WP_010873684.1

28. 13(1)-Hydroxy-magnesium-protoporphyrin IX 13-monomethyl ester + NADPH + H+ + Oxygen => 13(1)-Oxo-magnesium-protoporphyrin IX 13-monomethyl ester + NADP+ + 2 H2O, EC 1.14.13.81
   NADPH + Oxygen + 13(1)-Hydroxy-magnesium-protoporphyrin IX 13-monomethyl ester + H+ => NADP+ + 13(1)-Oxo-magnesium-protoporphyrin IX 13-monomethyl ester + 2 H2O  (cytoplasmic)
   Genes: WP_010872843.1 or WP_010871211.1

29. 13(1)-Oxo-magnesium-protoporphyrin IX 13-monomethyl ester + NADPH + H+ + Oxygen => Divinylprotochlorophyllide + NADP+ + 2 H2O, EC 1.14.13.81
   NADPH + Oxygen + 13(1)-Oxo-magnesium-protoporphyrin IX 13-monomethyl ester + H+ => NADP+ + Divinylprotochlorophyllide + 2 H2O  (cytoplasmic)
   Genes: WP_010872843.1 or WP_010871211.1

30. 13(1)-Oxo-magnesium-protoporphyrin IX 13-monomethyl ester + S-Adenosyl-L-methionine => Divinylprotochlorophyllide + 5'-Deoxyadenosine + L-Methionine, EC 1.21.98.3
   S-Adenosyl-L-methionine + 13(1)-Oxo-magnesium-protoporphyrin IX 13-monomethyl ester => 5'-Deoxyadenosine + L-Methionine + Divinylprotochlorophyllide + H+  (cytoplasmic)
   Genes: WP_010873684.1

31. 13(1)-Hydroxy-magnesium-protoporphyrin IX 13-monomethyl ester + S-Adenosyl-L-methionine => 13(1)-Oxo-magnesium-protoporphyrin IX 13-monomethyl ester + 5'-Deoxyadenosine + L-Methionine, EC 1.21.98.3
   13(1)-Hydroxy-magnesium-protoporphyrin IX 13-monomethyl ester + S-Adenosyl-L-methionine => 5'-Deoxyadenosine + L-Methionine + 13(1)-Oxo-magnesium-protoporphyrin IX 13-monomethyl ester + H+  (cytoplasmic)
   Genes: WP_010873684.1

32. Magnesium protoporphyrin monomethyl ester + NADPH + H+ + Oxygen => 13(1)-Hydroxy-magnesium-protoporphyrin IX 13-monomethyl ester + NADP+ + H2O, EC 1.14.13.81
   NADPH + Oxygen + Magnesium protoporphyrin monomethyl ester + H+ => NADP+ + 13(1)-Hydroxy-magnesium-protoporphyrin IX 13-monomethyl ester + H2O  (cytoplasmic)
   Genes: WP_010871211.1 or WP_010872843.1

33. 2 5-Aminolevulinate => Porphobilinogen + 2 H2O, EC 4.2.1.24
   2 5-Aminolevulinate => 2 H2O + H+ + Porphobilinogen  (cytoplasmic)
   Genes: WP_010872691.1

34. 4 Porphobilinogen + H2O => Hydroxymethylbilane + 4 Ammonia, EC 2.5.1.61
   H2O + 4 Porphobilinogen => 4 Ammonia + Hydroxymethylbilane  (cytoplasmic)
   Genes: WP_010872335.1

35. Hydroxymethylbilane => Uroporphyrinogen I + H2O
   Hydroxymethylbilane => Uroporphyrinogen I + H2O  (cytoplasmic)

36. Uroporphyrinogen I => Coproporphyrinogen I + 4 CO2, EC 4.1.1.37
   Uroporphyrinogen I + H+ => 4 CO2 + Coproporphyrinogen I  (cytoplasmic)
   Genes: WP_010874048.1

37. 3 Oxygen + Heme + 3 H+ + 3 [Reduced NADPH---hemoprotein reductase] => 3 H2O + CO + Fe2+ + Biliverdin + 3 [Oxidized NADPH---hemoprotein reductase], EC 1.14.14.18
   3 Oxygen + Heme + 3 H+ + 3 [Reduced NADPH---hemoprotein reductase] => CO + 3 [Oxidized NADPH---hemoprotein reductase] + Fe2+ + Biliverdin + 3 H2O  (cytoplasmic)
   Genes: WP_010872842.1 or WP_010871494.1

38. Biliverdin + 4 Reduced ferredoxin => (3Z)-Phycocyanobilin + 4 Oxidized ferredoxin, EC 1.3.7.5
   4 Reduced ferredoxin + Biliverdin + H+ => (3Z)-Phycocyanobilin + 4 Oxidized ferredoxin  (cytoplasmic)
   Genes: WP_010873881.1

39. Chlorophyllide + Oxidized ferredoxin + 2 ADP + 2 Orthophosphate => Protochlorophyllide + Reduced ferredoxin + 2 ATP + 2 H2O, EC 1.3.7.7
   2 ADP + Chlorophyllide + Oxidized ferredoxin + 2 Orthophosphate => Reduced ferredoxin + Protochlorophyllide + 2 ATP + 2 H2O + H+  (cytoplasmic)
   Genes: WP_010873342.1 or WP_010874227.1 or WP_041426077.1

40. 7(1)-Hydroxychlorophyll a + 2 Reduced ferredoxin + 2 H+ => Chlorophyll a + 2 Oxidized ferredoxin + H2O, EC 1.17.7.2
   7(1)-Hydroxychlorophyll a + 2 Reduced ferredoxin + 2 H+ => Chlorophyll a + 2 Oxidized ferredoxin + H2O  (cytoplasmic)
   Genes: WP_010873198.1

41. Oxygen + 4 Fe2+ + 4 H+ <=> 4 Fe3+ + 2 H2O, EC 1.16.3.1
   Oxygen + 4 Fe2+ + 4 H+ <=> 4 Fe3+ + 2 H2O  (cytoplasmic)
   Genes: WP_014407079.1 or WP_010871980.1 or WP_010874119.1

42. Hydrogenobyrinate a,c diamide + Cobalt ion + ATP + H2O => Cob(II)yrinate a,c diamide + Orthophosphate + ADP + H+, EC 6.6.1.2
   Cobalt ion + ATP + H2O + Hydrogenobyrinate a,c diamide => ADP + Orthophosphate + H+ + Cob(II)yrinate a,c diamide  (cytoplasmic)
   Genes: WP_010872023.1

43. Divinyl chlorophyllide a + NADP+ => Divinylprotochlorophyllide + NADPH + H+, EC 1.3.1.33
   NADP+ + Divinyl chlorophyllide a => NADPH + Divinylprotochlorophyllide + H+  (cytoplasmic)
   Genes: WP_010873808.1

44. Cob(I)yrinate a,c diamide + ATP => Adenosyl cobyrinate a,c diamide + Triphosphate, EC 2.5.1.17
   ATP + H+ + Cob(I)yrinate a,c diamide => Adenosyl cobyrinate a,c diamide + Triphosphate  (cytoplasmic)
   Genes: WP_010872563.1

45. Chlorophyllide + NADP+ => Protochlorophyllide + NADPH + H+, EC 1.3.1.33
   NADP+ + Chlorophyllide => NADPH + Protochlorophyllide + H+  (cytoplasmic)
   Genes: WP_010873808.1